One subsystem of MEint3163 (celawson87/reverseEcology), a genome-scale metabolic model of an organism or community that the file does not name: 9 reactions and 10 genes.
The model file names no subsystems; reactions are grouped by the subsystem or pathway that their identifiers have in BiGG, VMH, KEGG or MetaCyc, so a group may be only a fragment of its pathway.

1. 2-Phospho-D-glycerate hydro-lyase, EC 4.2.1.11
   2-Phospho-D-glycerate <=> H2O + Phosphoenolpyruvate  (cytosol)
   Genes: MEint3163_CDS_2515

2. GTP:oxaloacetate carboxy-lyase (transphosphorylating), EC 4.1.1.32
   Oxaloacetate + GTP + H+ => CO2 + GDP + Phosphoenolpyruvate  (cytosol)
   Genes: MEint3163_CDS_1829

3. Ethanol:NAD+ oxidoreductase, EC 1.1.1.1, 1.1.1.71
   NAD + Ethanol <=> NADH + H+ + Acetaldehyde  (cytosol)
   Genes: MEint3163_CDS_3089

4. Acetaldehyde:NAD+ oxidoreductase, EC 1.2.1.3, 1.2.1.5
   H2O + NAD + Acetaldehyde => NADH + Acetate + 2 H+  (cytosol)
   Genes: MEint3163_CDS_2169

5. 2-Phospho-D-glycerate 2,3-phosphomutase, EC 5.4.2.1, 5.4.2.11, 5.4.2.12
   2-Phospho-D-glycerate <=> 3-Phosphoglycerate  (cytosol)
   Genes: MEint3163_CDS_2970 or MEint3163_CDS_2453

6. alpha-D-Glucose 6-phosphate ketol-isomerase, EC 5.1.3.15, 5.3.1.9
   D-glucose-6-phosphate <=> beta-D-Glucose 6-phosphate  (cytosol)
   Genes: MEint3163_CDS_2692

7. beta-D-Glucose 6-phosphate ketol-isomerase, EC 5.3.1.9
   beta-D-Glucose 6-phosphate <=> D-fructose-6-phosphate  (cytosol)
   Genes: MEint3163_CDS_2692

8. pyruvate:thiamin diphosphate acetaldehydetransferase, EC 1.2.4.1, 2.2.1.6, 4.1.1.1
   Pyruvate + TPP + H+ => CO2 + 2-Hydroxyethyl-ThPP  (cytosol)
   Genes: (MEint3163_CDS_3051 and MEint3163_CDS_3052) or MEint3163_CDS_2091

9. 2-(alpha-Hydroxyethyl)thiamine diphosphate:lipoamide, EC 1.2.4.1
   Lipoamide + 2-Hydroxyethyl-ThPP <=> TPP + S-Acetyldihydrolipoamide  (cytosol)
   Genes: MEint3163_CDS_2091

Subsystem: Glycolysis / Gluconeogenesis